# Cardiolipin Biosynthesis CL(11:0/a-17:0/i-21:0/i-24:0) (SMP0613386)

Organism: Rattus norvegicus
Category: Metabolite Pathway / Metabolic
Propagated by homology from SMP0186580

## Description
Cardiolipin (CL) is an important component of the inner mitochondrial membrane where it constitutes about 20% of the total lipid composition. It is essential for the optimal function of numerous enzymes that are involved in mitochondrial energy metabolism (Wikipedia). Cardiolipin biosynthesis occurs mainly in the mitochondria, but there also exists an alternative synthesis route for CDP-diacylglycerol that takes place in the endoplasmic reticulum. This second route may supplement this pathway. All membrane-localized enzymes are coloured dark green in the image. First, dihydroxyacetone phosphate (or glycerone phosphate) from glycolysis is used by the cytosolic enzyme glycerol-3-phosphate dehydrogenase [NAD(+)] to synthesize sn-glycerol 3-phosphate. Second, the mitochondrial outer membrane enzyme glycerol-3-phosphate acyltransferase esterifies an acyl-group to the sn-1 position of sn-glycerol 3-phosphate to form 1-acyl-sn-glycerol 3-phosphate (lysophosphatidic acid or LPA). Third, the enzyme 1-acyl-sn-glycerol-3-phosphate acyltransferase converts LPA into phosphatidic acid (PA or 1,2-diacyl-sn-glycerol 3-phosphate) by esterifying an acyl-group to the sn-2 position of the glycerol backbone. PA is then transferred to the inner mitochondrial membrane to continue cardiolipin synthesis. Fourth, magnesium-dependent phosphatidate cytidylyltransferase catalyzes the conversion of PA into CDP-diacylglycerol. Fifth, CDP-diacylglycerol--glycerol-3-phosphate 3-phosphatidyltransferase synthesizes phosphatidylglycerophosphate (PGP). Sixth, phosphatidylglycerophosphatase and protein-tyrosine phosphatase dephosphorylates PGP to form phosphatidylglycerol (PG). Last, cardiolipin synthase catalyzes the synthesis of cardiolipin by transferring a phosphatidyl group from a second CDP-diacylglycerol to PG. It requires a divalent metal cation cofactor.

## References
PMID 15057822, PMID 22673903, PMID 15489334, PMID 15632090